One subsystem of model_pulcherrima_curado_C4a_todas (saranicolesousa/S4WC), a genome-scale metabolic model of an organism or community that the file does not name: 197 reactions and 8 genes (part 1 of 2).
The model file names no subsystems; reactions are grouped by the subsystem or pathway that their identifiers have in BiGG, VMH, KEGG or MetaCyc, so a group may be only a fragment of its pathway.

- 3-oxo-hexacosanoyl-CoA(4-) + H+ + NADPH(4-) => (S)-3-hydroxyhexacosanoyl-CoA + NADP(3-) in the endoplasmic reticulum. 3-hydroxyacyl-CoA dehydrogenase (1.1.1.35|1.1.1.211) (EC 2.3.1.16), encoded by QBM86305.1 or QBM85731.1 or QBM88207.1.
- (S)-3-hydroxyhexacosanoyl-CoA => H2O + (2E)-hexacosenoyl-CoA in the endoplasmic reticulum. enoyl-CoA hydratase (4.2.1.17|4.2.1.74) (EC 1.1.1.35, 2.3.1.16), encoded by QBM87649.1 or QBM86190.1.
- 3-oxo-docosanoyl-CoA(4-) + H+ + NADPH(4-) => (3S)-3-hydroxy-docosanoyl-CoA(4-) + NADP(3-) in the endoplasmic reticulum. 3-hydroxyacyl-CoA dehydrogenase (1.1.1.35|1.1.1.211) (EC 2.3.1.16), encoded by QBM86305.1 or QBM85731.1 or QBM88207.1.
- (3S)-3-hydroxy-docosanoyl-CoA(4-) => (2E)-docosenoyl-CoA + H2O in the endoplasmic reticulum. enoyl-CoA hydratase (4.2.1.17|4.2.1.74), encoded by QBM88735.1.
- 3-oxo-tetracosanoyl-CoA + H+ + NADPH(4-) => (R)-3-hydroxy-tetracosanoyl-CoA + NADP(3-) in the endoplasmic reticulum. 3-hydroxyacyl-CoA dehydrogenase (1.1.1.35|1.1.1.211) (EC 2.3.1.16), encoded by QBM86305.1 or QBM85731.1 or QBM88207.1.
- (R)-3-hydroxy-tetracosanoyl-CoA => H2O + (2E)-tetracosenoyl-CoA in the endoplasmic reticulum. enoyl-CoA hydratase (4.2.1.17|4.2.1.74), encoded by QBM88735.1.
- 3-oxo-icosanoyl-CoA(4-) + H+ + NADPH(4-) => (R)-3-hydroxy-icosanoyl-CoA(4-) + NADP(3-) in the endoplasmic reticulum. 3-hydroxyacyl-CoA dehydrogenase (1.1.1.35|1.1.1.211) (EC 2.3.1.16), encoded by QBM86305.1 or QBM85731.1 or QBM88207.1.
- (R)-3-hydroxy-icosanoyl-CoA(4-) => (2E)-icosenoyl-CoA + H2O in the endoplasmic reticulum. enoyl-CoA hydratase (4.2.1.17|4.2.1.74) (EC 1.1.1.35, 2.3.1.16), encoded by QBM87649.1 or QBM86190.1.
- (3Z)-octenoyl-CoA + H2O => (3Z)-octenoate + coenzyme A(4-) + H+ in the mitochondrion. palmitoyl-CoA hydrolase (3.1.2.2|3.1.2.22), encoded by QBM88310.1 or QBM88311.1.
- 3-oxo-(9Z,12Z,15Z)-alpha-Linolenoyl-CoA + coenzyme A(4-) => (7Z,10Z,13Z)-hexadecatrienoyl-CoA + acetyl-CoA(4-) in the mitochondrion. 3-ketoacyl-CoA thiolase (2.3.1.16), encoded by QBM87649.1 or QBM86190.1.
- 3-oxo-(7Z,10Z,13Z)-hexadecatrienoyl-CoA + coenzyme A(4-) => (5Z,8Z,11Z)-tetradecatrienoyl-CoA + acetyl-CoA(4-) in the mitochondrion. 3-ketoacyl-CoA thiolase (2.3.1.16), encoded by QBM87649.1 or QBM86190.1.
- 3-oxo-(8Z,11Z)-tetradecadienoyl-CoA + coenzyme A(4-) => acetyl-CoA(4-) + (6Z,9Z)-dodecadienoyl-CoA + 2 H+ in the mitochondrion. 3-ketoacyl-CoA thiolase (2.3.1.16), encoded by QBM87649.1 or QBM86190.1.
- 3-oxo-(6Z,9Z)-dodecadienoyl-CoA + coenzyme A(4-) => acetyl-CoA(4-) + (4Z,7Z)-decadienoyl-CoA in the mitochondrion. 3-ketoacyl-CoA thiolase (2.3.1.16), encoded by QBM87649.1 or QBM86190.1.
- 3-oxo-(7Z)-decenoyl-CoA + coenzyme A(4-) => acetyl-CoA(4-) + (5Z)-octenoyl-CoA + 2 H+ in the mitochondrion. 3-ketoacyl-CoA thiolase (2.3.1.16), encoded by QBM87649.1 or QBM86190.1.
- 3-oxo-(9Z,12Z)-Linoleoyl-CoA + coenzyme A(4-) => (7Z,10Z)-hexadecadienoyl-CoA + acetyl-CoA(4-) in the mitochondrion. 3-ketoacyl-CoA thiolase (2.3.1.16), encoded by QBM87649.1 or QBM86190.1.
- 3-oxo-(7Z,10Z)-hexadecadienoyl-CoA + coenzyme A(4-) => (5Z,8Z)-tetradecadienoyl-CoA + acetyl-CoA(4-) in the mitochondrion. 3-ketoacyl-CoA thiolase (2.3.1.16), encoded by QBM87649.1 or QBM86190.1.
- 3-oxo-(6Z)-dodecenoyl-CoA + coenzyme A(4-) => acetyl-CoA(4-) + (4Z)-decenoyl-CoA in the mitochondrion. 3-ketoacyl-CoA thiolase (2.3.1.16), encoded by QBM87649.1 or QBM86190.1.
- 3-oxo-(8Z)-tetradecenoyl-CoA + coenzyme A(4-) => acetyl-CoA(4-) + (6Z)-dodecenoyl-CoA in the mitochondrion. 3-ketoacyl-CoA thiolase (2.3.1.16), encoded by QBM87649.1 or QBM86190.1.
- 3-oxo-(7Z)-tetradecenoyl-CoA + coenzyme A(4-) => acetyl-CoA(4-) + (5Z)-dodecenoyl-CoA in the mitochondrion. 3-ketoacyl-CoA thiolase (2.3.1.16), encoded by QBM87649.1 or QBM86190.1.
- 3-oxo-(9Z)-palmitoleoyl-CoA + coenzyme A(4-) + 2 H+ => (7Z)-tetradecenoyl-CoA + acetyl-CoA(4-) in the mitochondrion. 3-ketoacyl-CoA thiolase (2.3.1.16), encoded by QBM87649.1 or QBM86190.1.
- 3-oxo-decanoyl-CoA + coenzyme A(4-) => acetyl-CoA(4-) + octanoyl-CoA(4-) in the mitochondrion. 3-ketoacyl-CoA thiolase (2.3.1.16), encoded by QBM87649.1 or QBM86190.1.
- 3-oxo-lauroyl-CoA + coenzyme A(4-) => acetyl-CoA(4-) + decanoyl-CoA in the mitochondrion. 3-ketoacyl-CoA thiolase (2.3.1.16), encoded by QBM87649.1 or QBM86190.1.
- 3-oxo-tetradecanoyl-CoA + coenzyme A(4-) + 2 H+ => acetyl-CoA(4-) + dodecanoyl-CoA in the mitochondrion. 3-ketoacyl-CoA thiolase (2.3.1.16), encoded by QBM87649.1 or QBM86190.1.
- 3-oxo-palmitoyl-CoA + coenzyme A(4-) => acetyl-CoA(4-) + myristoyl-CoA(4-) in the mitochondrion. 3-ketoacyl-CoA thiolase (2.3.1.16), encoded by QBM87649.1 or QBM86190.1.
- 3-oxo-stearoyl-CoA + coenzyme A(4-) => acetyl-CoA(4-) + palmitoyl-CoA(4-) in the mitochondrion. 3-ketoacyl-CoA thiolase (2.3.1.16), encoded by QBM87649.1 or QBM86190.1.
- H2O + palmitoyl-CoA(4-) => coenzyme A(4-) + H+ + palmitate in the mitochondrion. palmitoyl-CoA hydrolase (3.1.2.2|3.1.2.22), encoded by QBM88310.1 or QBM88311.1.
- (2E,9Z)-hexadecadienoyl-CoA + H2O => (R)-3-hydroxy-(9Z)-hexadecenoyl-CoA in the mitochondrion. enoyl-CoA hydratase (4.2.1.17|4.2.1.74) (EC 1.1.1.35, 2.3.1.16), encoded by QBM87649.1 or QBM86190.1.
- (R)-3-hydroxy-(9Z)-hexadecenoyl-CoA + NAD(1-) => 3-oxo-(9Z)-palmitoleoyl-CoA + H+ + NADH(2-) in the mitochondrion. 3-hydroxyacyl-CoA dehydrogenase (1.1.1.35|1.1.1.211) (EC 2.3.1.16), encoded by QBM86305.1 or QBM85731.1 or QBM88207.1.
- (2E,9Z)-hexadecadienoyl-CoA + H2O => (R)-3-hydroxy-(9Z)-hexadecenoyl-CoA in the peroxisome. enoyl-CoA hydratase (4.2.1.17|4.2.1.74) (EC 1.1.1.35, 2.3.1.16), encoded by QBM87649.1 or QBM86190.1.
- (R)-3-hydroxy-(9Z)-hexadecenoyl-CoA + NAD(1-) => 3-oxo-(9Z)-palmitoleoyl-CoA + H+ + NADH(2-) in the peroxisome. 3-hydroxyacyl-CoA dehydrogenase (1.1.1.35|1.1.1.211) (EC 2.3.1.16), encoded by QBM86305.1 or QBM85731.1 or QBM88207.1.
- 3-oxo-(9Z)-palmitoleoyl-CoA + coenzyme A(4-) + 2 H+ => (7Z)-tetradecenoyl-CoA + acetyl-CoA(4-) in the peroxisome. 3-ketoacyl-CoA thiolase (2.3.1.16), encoded by QBM87649.1 or QBM86190.1.
- (2E,7Z)-tetradecadienoyl-CoA + H2O => (R)-3-hydroxy-(7Z)-tetradecenoyl-CoA in the mitochondrion. enoyl-CoA hydratase (4.2.1.17|4.2.1.74) (EC 1.1.1.35, 2.3.1.16), encoded by QBM87649.1 or QBM86190.1.
- (R)-3-hydroxy-(7Z)-tetradecenoyl-CoA + NAD(1-) => 3-oxo-(7Z)-tetradecenoyl-CoA + H+ + NADH(2-) in the mitochondrion. 3-hydroxyacyl-CoA dehydrogenase (1.1.1.35|1.1.1.211) (EC 2.3.1.16), encoded by QBM86305.1 or QBM85731.1 or QBM88207.1.
- (2E,7Z)-tetradecadienoyl-CoA + H2O => (R)-3-hydroxy-(7Z)-tetradecenoyl-CoA in the peroxisome. enoyl-CoA hydratase (4.2.1.17|4.2.1.74) (EC 1.1.1.35, 2.3.1.16), encoded by QBM87649.1 or QBM86190.1.
- (R)-3-hydroxy-(7Z)-tetradecenoyl-CoA + NAD(1-) => 3-oxo-(7Z)-tetradecenoyl-CoA + H+ + NADH(2-) in the peroxisome. 3-hydroxyacyl-CoA dehydrogenase (1.1.1.35|1.1.1.211) (EC 2.3.1.16), encoded by QBM86305.1 or QBM85731.1 or QBM88207.1.
- 3-oxo-(7Z)-tetradecenoyl-CoA + coenzyme A(4-) => (5Z)-dodecenoyl-CoA + acetyl-CoA(4-) in the peroxisome. 3-ketoacyl-CoA thiolase (2.3.1.16), encoded by QBM87649.1 or QBM86190.1.
- (2E,5Z)-dodecadienoyl-CoA + H2O => (R)-3-hydroxy-(5Z)-dodecenoyl-CoA in the peroxisome. enoyl-CoA hydratase (4.2.1.17|4.2.1.74) (EC 1.1.1.35, 2.3.1.16), encoded by QBM87649.1 or QBM86190.1.
- (R)-3-hydroxy-(5Z)-dodecenoyl-CoA + NAD(1-) => 3-oxo-(5Z)-dodecenoyl-CoA + H+ + NADH(2-) in the peroxisome. 3-hydroxyacyl-CoA dehydrogenase (1.1.1.35|1.1.1.211) (EC 2.3.1.16), encoded by QBM86305.1 or QBM85731.1 or QBM88207.1.
- 3-oxo-(5Z)-dodecenoyl-CoA + coenzyme A(4-) => acetyl-CoA(4-) + (3Z)-decenoyl-CoA in the peroxisome. 3-ketoacyl-CoA thiolase (2.3.1.16), encoded by QBM87649.1 or QBM86190.1.
- (2E,9Z)-octadecadienoyl-CoA + H2O => (R)-3-hydroxy-(9Z)-octadecenoyl-CoA in the peroxisome. enoyl-CoA hydratase (4.2.1.17|4.2.1.74) (EC 1.1.1.35, 2.3.1.16), encoded by QBM87649.1 or QBM86190.1.
- (R)-3-hydroxy-(9Z)-octadecenoyl-CoA + NAD(1-) => 3-oxo-(9Z)-octadecenoyl-CoA + H+ + NADH(2-) in the peroxisome. long-chain acyl-CoA dehydrogenase (1.3.8.8|1.3.8.7|1.3.8.9) (EC 1.1.1.211), encoded by QBM86305.1 or QBM85731.1 or QBM88207.1.
- 3-oxo-(9Z)-octadecenoyl-CoA + coenzyme A(4-) + 2 H+ => (7Z)-hexadecenoyl-CoA + acetyl-CoA(4-) in the peroxisome. 3-ketoacyl-CoA thiolase (2.3.1.16), encoded by QBM87649.1 or QBM86190.1.
- (2E,7Z)-hexadecadienoyl-CoA + H2O => (R)-3-hydroxy-(7Z)-hexadecenoyl-CoA in the peroxisome. enoyl-CoA hydratase (4.2.1.17|4.2.1.74) (EC 1.1.1.35, 2.3.1.16), encoded by QBM87649.1 or QBM86190.1.
- (R)-3-hydroxy-(7Z)-hexadecenoyl-CoA + NAD(1-) => 3-oxo-(7Z)-hexadecenoyl-CoA + H+ + NADH(2-) in the peroxisome. 3-hydroxyacyl-CoA dehydrogenase (1.1.1.35|1.1.1.211) (EC 2.3.1.16), encoded by QBM86305.1 or QBM85731.1 or QBM88207.1.
- 3-oxo-(7Z)-hexadecenoyl-CoA + coenzyme A(4-) + 2 H+ => (5Z)-tetradecenoyl-CoA + acetyl-CoA(4-) in the peroxisome. 3-ketoacyl-CoA thiolase (2.3.1.16), encoded by QBM87649.1 or QBM86190.1.
- (2E,9Z,12Z,15Z)-alpha-linolenoyl-CoA + H2O + 2 H+ => (R)-3-hydroxy-(9Z,12Z,15Z)-alpha-Linolenoyl-CoA in the mitochondrion. enoyl-CoA hydratase (4.2.1.17|4.2.1.74) (EC 1.1.1.35, 2.3.1.16), encoded by QBM87649.1 or QBM86190.1.
- (R)-3-hydroxy-(9Z,12Z,15Z)-alpha-Linolenoyl-CoA + NAD(1-) => 3-oxo-(9Z,12Z,15Z)-alpha-Linolenoyl-CoA + H+ + NADH(2-) in the mitochondrion. 3-hydroxyacyl-CoA dehydrogenase (1.1.1.35|1.1.1.211) (EC 2.3.1.16), encoded by QBM86305.1 or QBM85731.1 or QBM88207.1.
- (2E,9Z,12Z,15Z)-alpha-linolenoyl-CoA + H2O + 2 H+ => (R)-3-hydroxy-(9Z,12Z,15Z)-alpha-Linolenoyl-CoA in the peroxisome. enoyl-CoA hydratase (4.2.1.17|4.2.1.74) (EC 1.1.1.35, 2.3.1.16), encoded by QBM87649.1 or QBM86190.1.
- (R)-3-hydroxy-(9Z,12Z,15Z)-alpha-Linolenoyl-CoA + NAD(1-) => 3-oxo-(9Z,12Z,15Z)-alpha-Linolenoyl-CoA + H+ + NADH(2-) in the peroxisome. 3-hydroxyacyl-CoA dehydrogenase (1.1.1.35|1.1.1.211) (EC 2.3.1.16), encoded by QBM86305.1 or QBM85731.1 or QBM88207.1.
- 3-oxo-(9Z,12Z,15Z)-alpha-Linolenoyl-CoA + coenzyme A(4-) => (7Z,10Z,13Z)-hexadecatrienoyl-CoA + acetyl-CoA(4-) in the peroxisome. 3-ketoacyl-CoA thiolase (2.3.1.16), encoded by QBM87649.1 or QBM86190.1.
- (2E,7Z,10Z,13Z)-hexadecatetraenoyl-CoA + H2O => (R)-3-hydroxy-(7Z,10Z,13Z)-hexadecatrienoyl-CoA in the mitochondrion. enoyl-CoA hydratase (4.2.1.17|4.2.1.74) (EC 1.1.1.35, 2.3.1.16), encoded by QBM87649.1 or QBM86190.1.
- (R)-3-hydroxy-(7Z,10Z,13Z)-hexadecatrienoyl-CoA + NAD(1-) => 3-oxo-(7Z,10Z,13Z)-hexadecatrienoyl-CoA + H+ + NADH(2-) in the mitochondrion. 3-hydroxyacyl-CoA dehydrogenase (1.1.1.35|1.1.1.211) (EC 2.3.1.16), encoded by QBM86305.1 or QBM85731.1 or QBM88207.1.
- (2E,7Z,10Z,13Z)-hexadecatetraenoyl-CoA + H2O => (R)-3-hydroxy-(7Z,10Z,13Z)-hexadecatrienoyl-CoA in the peroxisome. enoyl-CoA hydratase (4.2.1.17|4.2.1.74) (EC 1.1.1.35, 2.3.1.16), encoded by QBM87649.1 or QBM86190.1.
- (R)-3-hydroxy-(7Z,10Z,13Z)-hexadecatrienoyl-CoA + NAD(1-) => 3-oxo-(7Z,10Z,13Z)-hexadecatrienoyl-CoA + H+ + NADH(2-) in the peroxisome. 3-hydroxyacyl-CoA dehydrogenase (1.1.1.35|1.1.1.211) (EC 2.3.1.16), encoded by QBM86305.1 or QBM85731.1 or QBM88207.1.
- 3-oxo-(7Z,10Z,13Z)-hexadecatrienoyl-CoA + coenzyme A(4-) => (5Z,8Z,11Z)-tetradecatrienoyl-CoA + acetyl-CoA(4-) in the peroxisome. 3-ketoacyl-CoA thiolase (2.3.1.16), encoded by QBM87649.1 or QBM86190.1.
- (2E,8Z,11Z)-tetradecatrienoyl-CoA + H2O => (R)-3-hydroxy-(8Z,11Z)-tetradecadienoyl-CoA in the mitochondrion. enoyl-CoA hydratase (4.2.1.17|4.2.1.74) (EC 1.1.1.35, 2.3.1.16), encoded by QBM87649.1 or QBM86190.1.
- (R)-3-hydroxy-(8Z,11Z)-tetradecadienoyl-CoA + NAD(1-) + H+ => 3-oxo-(8Z,11Z)-tetradecadienoyl-CoA + NADH(2-) in the mitochondrion. 3-hydroxyacyl-CoA dehydrogenase (1.1.1.35|1.1.1.211) (EC 2.3.1.16), encoded by QBM86305.1 or QBM85731.1 or QBM88207.1.
- (2E,8Z,11Z)-tetradecatrienoyl-CoA + H2O => (R)-3-hydroxy-(8Z,11Z)-tetradecadienoyl-CoA in the peroxisome. enoyl-CoA hydratase (4.2.1.17|4.2.1.74) (EC 1.1.1.35, 2.3.1.16), encoded by QBM87649.1 or QBM86190.1.
- (R)-3-hydroxy-(8Z,11Z)-tetradecadienoyl-CoA + NAD(1-) + H+ => 3-oxo-(8Z,11Z)-tetradecadienoyl-CoA + NADH(2-) in the peroxisome. 3-hydroxyacyl-CoA dehydrogenase (1.1.1.35|1.1.1.211) (EC 2.3.1.16), encoded by QBM86305.1 or QBM85731.1 or QBM88207.1.
- 3-oxo-(8Z,11Z)-tetradecadienoyl-CoA + coenzyme A(4-) => acetyl-CoA(4-) + (6Z,9Z)-dodecadienoyl-CoA + 2 H+ in the peroxisome. 3-ketoacyl-CoA thiolase (2.3.1.16), encoded by QBM87649.1 or QBM86190.1.
- (2E,6Z,9Z)-dodecatrienoyl-CoA + H2O => (R)-3-hydroxy-(6Z,9Z)-dodecadienoyl-CoA in the mitochondrion. enoyl-CoA hydratase (4.2.1.17|4.2.1.74) (EC 1.1.1.35, 2.3.1.16), encoded by QBM87649.1 or QBM86190.1.
- (R)-3-hydroxy-(6Z,9Z)-dodecadienoyl-CoA + NAD(1-) + H+ => 3-oxo-(6Z,9Z)-dodecadienoyl-CoA + NADH(2-) in the mitochondrion. 3-hydroxyacyl-CoA dehydrogenase (1.1.1.35|1.1.1.211) (EC 2.3.1.16), encoded by QBM86305.1 or QBM85731.1 or QBM88207.1.
- (2E,6Z,9Z)-dodecatrienoyl-CoA + H2O => (R)-3-hydroxy-(6Z,9Z)-dodecadienoyl-CoA in the peroxisome. enoyl-CoA hydratase (4.2.1.17|4.2.1.74) (EC 1.1.1.35, 2.3.1.16), encoded by QBM87649.1 or QBM86190.1.
- (R)-3-hydroxy-(6Z,9Z)-dodecadienoyl-CoA + NAD(1-) + H+ => 3-oxo-(6Z,9Z)-dodecadienoyl-CoA + NADH(2-) in the peroxisome. 3-hydroxyacyl-CoA dehydrogenase (1.1.1.35|1.1.1.211) (EC 2.3.1.16), encoded by QBM86305.1 or QBM85731.1 or QBM88207.1.
- 3-oxo-(6Z,9Z)-dodecadienoyl-CoA + coenzyme A(4-) => acetyl-CoA(4-) + (4Z,7Z)-decadienoyl-CoA in the peroxisome. 3-ketoacyl-CoA thiolase (2.3.1.16), encoded by QBM87649.1 or QBM86190.1.
- (2E,7Z)-decadienoyl-CoA + H2O => (R)-3-hydroxy-(7Z)-decenoyl-CoA in the mitochondrion. enoyl-CoA hydratase (4.2.1.17|4.2.1.74) (EC 1.1.1.35, 2.3.1.16), encoded by QBM87649.1 or QBM86190.1.
- (R)-3-hydroxy-(7Z)-decenoyl-CoA + NAD(1-) => 3-oxo-(7Z)-decenoyl-CoA + H+ + NADH(2-) in the mitochondrion. 3-hydroxyacyl-CoA dehydrogenase (1.1.1.35|1.1.1.211) (EC 2.3.1.16), encoded by QBM86305.1 or QBM85731.1 or QBM88207.1.
- (2E,7Z)-decadienoyl-CoA + H2O => (R)-3-hydroxy-(7Z)-decenoyl-CoA in the peroxisome. enoyl-CoA hydratase (4.2.1.17|4.2.1.74) (EC 1.1.1.35, 2.3.1.16), encoded by QBM87649.1 or QBM86190.1.
- (R)-3-hydroxy-(7Z)-decenoyl-CoA + NAD(1-) => 3-oxo-(7Z)-decenoyl-CoA + H+ + NADH(2-) in the peroxisome. 3-hydroxyacyl-CoA dehydrogenase (1.1.1.35|1.1.1.211) (EC 2.3.1.16), encoded by QBM86305.1 or QBM85731.1 or QBM88207.1.
- 3-oxo-(7Z)-decenoyl-CoA + coenzyme A(4-) => acetyl-CoA(4-) + (5Z)-octenoyl-CoA + 2 H+ in the peroxisome. 3-ketoacyl-CoA thiolase (2.3.1.16), encoded by QBM87649.1 or QBM86190.1.
- (2E,9Z,12Z)-linoleoyl-CoA + H2O => (R)-3-hydroxy-(9Z,12Z)-Linoleoyl-CoA in the mitochondrion. enoyl-CoA hydratase (4.2.1.17|4.2.1.74) (EC 1.1.1.35, 2.3.1.16), encoded by QBM87649.1 or QBM86190.1.
- (R)-3-hydroxy-(9Z,12Z)-Linoleoyl-CoA + NAD(1-) => 3-oxo-(9Z,12Z)-Linoleoyl-CoA + H+ + NADH(2-) in the mitochondrion. 3-hydroxyacyl-CoA dehydrogenase (1.1.1.35|1.1.1.211) (EC 2.3.1.16), encoded by QBM86305.1 or QBM85731.1 or QBM88207.1.
- (2E,9Z,12Z)-linoleoyl-CoA + H2O => (R)-3-hydroxy-(9Z,12Z)-Linoleoyl-CoA in the peroxisome. enoyl-CoA hydratase (4.2.1.17|4.2.1.74) (EC 1.1.1.35, 2.3.1.16), encoded by QBM87649.1 or QBM86190.1.
- (R)-3-hydroxy-(9Z,12Z)-Linoleoyl-CoA + NAD(1-) => 3-oxo-(9Z,12Z)-Linoleoyl-CoA + H+ + NADH(2-) in the peroxisome. 3-hydroxyacyl-CoA dehydrogenase (1.1.1.35|1.1.1.211) (EC 2.3.1.16), encoded by QBM86305.1 or QBM85731.1 or QBM88207.1.
- 3-oxo-(9Z,12Z)-Linoleoyl-CoA + coenzyme A(4-) => (7Z,10Z)-hexadecadienoyl-CoA + acetyl-CoA(4-) in the peroxisome. 3-ketoacyl-CoA thiolase (2.3.1.16), encoded by QBM87649.1 or QBM86190.1.
- (2E,7Z,10Z)-hexadecatrienoyl-CoA + H2O => (R)-3-hydroxy-(7Z,10Z)-hexadecadienoyl-CoA in the mitochondrion. enoyl-CoA hydratase (4.2.1.17|4.2.1.74) (EC 1.1.1.35, 2.3.1.16), encoded by QBM87649.1 or QBM86190.1.
- (R)-3-hydroxy-(7Z,10Z)-hexadecadienoyl-CoA + NAD(1-) => 3-oxo-(7Z,10Z)-hexadecadienoyl-CoA + H+ + NADH(2-) in the mitochondrion. 3-hydroxyacyl-CoA dehydrogenase (1.1.1.35|1.1.1.211) (EC 2.3.1.16), encoded by QBM86305.1 or QBM85731.1 or QBM88207.1.
- (2E,7Z,10Z)-hexadecatrienoyl-CoA + H2O => (R)-3-hydroxy-(7Z,10Z)-hexadecadienoyl-CoA in the peroxisome. enoyl-CoA hydratase (4.2.1.17|4.2.1.74) (EC 1.1.1.35, 2.3.1.16), encoded by QBM87649.1 or QBM86190.1.
- (R)-3-hydroxy-(7Z,10Z)-hexadecadienoyl-CoA + NAD(1-) => 3-oxo-(7Z,10Z)-hexadecadienoyl-CoA + H+ + NADH(2-) in the peroxisome. 3-hydroxyacyl-CoA dehydrogenase (1.1.1.35|1.1.1.211) (EC 2.3.1.16), encoded by QBM86305.1 or QBM85731.1 or QBM88207.1.
- 3-oxo-(7Z,10Z)-hexadecadienoyl-CoA + coenzyme A(4-) => (5Z,8Z)-tetradecadienoyl-CoA + acetyl-CoA(4-) in the peroxisome. 3-ketoacyl-CoA thiolase (2.3.1.16), encoded by QBM87649.1 or QBM86190.1.
- (2E,5Z,8Z)-tetradecatrienoyl-CoA + H2O => (R)-3-hydroxy-(5Z,8Z)-tetradecadienoyl-CoA in the peroxisome. enoyl-CoA hydratase (4.2.1.17|4.2.1.74) (EC 1.1.1.35, 2.3.1.16), encoded by QBM87649.1 or QBM86190.1.
- (R)-3-hydroxy-(5Z,8Z)-tetradecadienoyl-CoA + NAD(1-) => 3-oxo-(5Z,8Z)-tetradecadienoyl-CoA + H+ + NADH(2-) in the peroxisome. 3-hydroxyacyl-CoA dehydrogenase (1.1.1.35|1.1.1.211) (EC 2.3.1.16), encoded by QBM86305.1 or QBM85731.1 or QBM88207.1.
- 3-oxo-(5Z,8Z)-tetradecadienoyl-CoA + coenzyme A(4-) + 2 H+ => acetyl-CoA(4-) + (3Z,6Z)-dodecadienoyl-CoA in the peroxisome. 3-ketoacyl-CoA thiolase (2.3.1.16), encoded by QBM87649.1 or QBM86190.1.
- (2E,6Z)-dodecadienoyl-CoA + H2O => (R)-3-hydroxy-(6Z)-dodecenoyl-CoA in the mitochondrion. enoyl-CoA hydratase (4.2.1.17|4.2.1.74) (EC 1.1.1.35, 2.3.1.16), encoded by QBM87649.1 or QBM86190.1.
- (R)-3-hydroxy-(6Z)-dodecenoyl-CoA + NAD(1-) => 3-oxo-(6Z)-dodecenoyl-CoA + H+ + NADH(2-) in the mitochondrion. 3-hydroxyacyl-CoA dehydrogenase (1.1.1.35|1.1.1.211) (EC 2.3.1.16), encoded by QBM86305.1 or QBM85731.1 or QBM88207.1.
- (2E,6Z)-dodecadienoyl-CoA + H2O => (R)-3-hydroxy-(6Z)-dodecenoyl-CoA in the peroxisome. enoyl-CoA hydratase (4.2.1.17|4.2.1.74) (EC 1.1.1.35, 2.3.1.16), encoded by QBM87649.1 or QBM86190.1.
- (R)-3-hydroxy-(6Z)-dodecenoyl-CoA + NAD(1-) => 3-oxo-(6Z)-dodecenoyl-CoA + H+ + NADH(2-) in the peroxisome. 3-hydroxyacyl-CoA dehydrogenase (1.1.1.35|1.1.1.211) (EC 2.3.1.16), encoded by QBM86305.1 or QBM85731.1 or QBM88207.1.
- 3-oxo-(6Z)-dodecenoyl-CoA + coenzyme A(4-) => acetyl-CoA(4-) + (4Z)-decenoyl-CoA in the peroxisome. 3-ketoacyl-CoA thiolase (2.3.1.16), encoded by QBM87649.1 or QBM86190.1.
- (2E,8Z)-tetradecadienoyl-CoA + H2O => (R)-3-hydroxy-(8Z)-tetradecenoyl-CoA in the mitochondrion. enoyl-CoA hydratase (4.2.1.17|4.2.1.74) (EC 1.1.1.35, 2.3.1.16), encoded by QBM87649.1 or QBM86190.1.
- (R)-3-hydroxy-(8Z)-tetradecenoyl-CoA + NAD(1-) => 3-oxo-(8Z)-tetradecenoyl-CoA + H+ + NADH(2-) in the mitochondrion. 3-hydroxyacyl-CoA dehydrogenase (1.1.1.35|1.1.1.211) (EC 2.3.1.16), encoded by QBM86305.1 or QBM85731.1 or QBM88207.1.
- (2E,8Z)-tetradecadienoyl-CoA + H2O => (R)-3-hydroxy-(8Z)-tetradecenoyl-CoA in the peroxisome. enoyl-CoA hydratase (4.2.1.17|4.2.1.74) (EC 1.1.1.35, 2.3.1.16), encoded by QBM87649.1 or QBM86190.1.
- (R)-3-hydroxy-(8Z)-tetradecenoyl-CoA + NAD(1-) => 3-oxo-(8Z)-tetradecenoyl-CoA + H+ + NADH(2-) in the peroxisome. 3-hydroxyacyl-CoA dehydrogenase (1.1.1.35|1.1.1.211) (EC 2.3.1.16), encoded by QBM86305.1 or QBM85731.1 or QBM88207.1.
- 3-oxo-(8Z)-tetradecenoyl-CoA + coenzyme A(4-) => acetyl-CoA(4-) + (6Z)-dodecenoyl-CoA in the peroxisome. 3-ketoacyl-CoA thiolase (2.3.1.16), encoded by QBM87649.1 or QBM86190.1.
- (2E,5Z,8Z,11Z)-tetradecatetraenoyl-CoA + H2O => (R)-3-hydroxy-(5Z,8Z,11Z)-tetradecatrienoyl-CoA in the peroxisome. enoyl-CoA hydratase (4.2.1.17|4.2.1.74) (EC 1.1.1.35, 2.3.1.16), encoded by QBM87649.1 or QBM86190.1.
- (R)-3-hydroxy-(5Z,8Z,11Z)-tetradecatrienoyl-CoA + NAD(1-) => 3-oxo-(5Z,8Z,11Z)-tetradecatrienoyl-CoA + NADH(2-) in the peroxisome. 3-hydroxyacyl-CoA dehydrogenase (1.1.1.35|1.1.1.211) (EC 2.3.1.16), encoded by QBM86305.1 or QBM85731.1 or QBM88207.1.
- 3-oxo-(5Z,8Z,11Z)-tetradecatrienoyl-CoA + coenzyme A(4-) => acetyl-CoA(4-) + (3Z,6Z,9Z)-dodecatrienoyl-CoA in the peroxisome. 3-ketoacyl-CoA thiolase (2.3.1.16), encoded by QBM87649.1 or QBM86190.1.

Subsystem: Fatty acid elongation